One subsystem of bin1_SPAdes_re-assembly_contigs.fa_assembly.RAST.mdl (vicru93/Community-scale-metabolic-modelling-in-AD), a genome-scale metabolic model of an organism or community that the file does not name: 11 reactions and 24 genes.
The model file names no subsystems; reactions are grouped by the subsystem or pathway that their identifiers have in BiGG, VMH, KEGG or MetaCyc, so a group may be only a fragment of its pathway.

- Glycerone-phosphate + Iminoaspartate -> 2 H2O + Phosphate + Quinolinate in the cytosol. glycerone phosphate:iminosuccinate alkyltransferase (cyclizing) (EC 2.5.1.72), encoded by bin1_SPAdes_re-assembly_contigs.fa_assembly.RAST.CDS.1330 and bin1_SPAdes_re-assembly_contigs.fa_assembly.RAST.CDS.1330_mRNA.
- H2O + Nicotinamide -> NH3 + Niacin in the cytosol. Nicotinamide amidohydrolase (EC 3.5.1.4, 3.5.1.19), encoded by bin1_SPAdes_re-assembly_contigs.fa_assembly.RAST.CDS.456_mRNA and bin1_SPAdes_re-assembly_contigs.fa_assembly.RAST.CDS.456.
- H2O + ATP + PRPP + Niacin -> ADP + Phosphate + PPi + H+ + Nicotinate ribonucleotide in the cytosol. nicotinic acid mononucleotide pyrophosphorylase (EC 6.3.4.21, 2.4.2.11), encoded by bin1_SPAdes_re-assembly_contigs.fa_assembly.RAST.CDS.898_mRNA and bin1_SPAdes_re-assembly_contigs.fa_assembly.RAST.CDS.898 and bin1_SPAdes_re-assembly_contigs.fa_assembly.RAST.CDS.512_mRNA and bin1_SPAdes_re-assembly_contigs.fa_assembly.RAST.CDS.512 and bin1_SPAdes_re-assembly_contigs.fa_assembly.RAST.CDS.472_mRNA and bin1_SPAdes_re-assembly_contigs.fa_assembly.RAST.CDS.472.
- H2O + Nicotinate ribonucleotide -> Phosphate + Nicotinate D-ribonucleoside in the cytosol. Nicotinate D-ribonucleotide phosphohydrolase (EC 3.1.3.5), encoded by bin1_SPAdes_re-assembly_contigs.fa_assembly.RAST.CDS.1900_mRNA and bin1_SPAdes_re-assembly_contigs.fa_assembly.RAST.CDS.1900.
- ATP + Nicotinate ribonucleotide <-> PPi + Deamido-NAD in the cytosol. ATP:nicotinamide-nucleotide adenylyltransferase (EC 2.7.7.18, 2.7.7.1), encoded by bin1_SPAdes_re-assembly_contigs.fa_assembly.RAST.CDS.147_mRNA and bin1_SPAdes_re-assembly_contigs.fa_assembly.RAST.CDS.147.
- ATP + NH3 + Deamido-NAD -> NAD + PPi + AMP + 2 H+ in the cytosol. deamido-NAD+:ammonia ligase (AMP-forming) (EC 6.3.5.1, 6.3.1.5), encoded by bin1_SPAdes_re-assembly_contigs.fa_assembly.RAST.CDS.458_mRNA and bin1_SPAdes_re-assembly_contigs.fa_assembly.RAST.CDS.458 and bin1_SPAdes_re-assembly_contigs.fa_assembly.RAST.CDS.1252_mRNA and bin1_SPAdes_re-assembly_contigs.fa_assembly.RAST.CDS.1252 and bin1_SPAdes_re-assembly_contigs.fa_assembly.RAST.CDS.507_mRNA and bin1_SPAdes_re-assembly_contigs.fa_assembly.RAST.CDS.507.
- PPi + Nicotinate ribonucleotide <-> PRPP + Niacin in the cytosol. Nicotinate D-ribonucleotide:diphosphate phosphoribosyltransferase (EC 2.4.2.11), encoded by bin1_SPAdes_re-assembly_contigs.fa_assembly.RAST.CDS.512 or (bin1_SPAdes_re-assembly_contigs.fa_assembly.RAST.CDS.898_mRNA and bin1_SPAdes_re-assembly_contigs.fa_assembly.RAST.CDS.898 and bin1_SPAdes_re-assembly_contigs.fa_assembly.RAST.CDS.512_mRNA and bin1_SPAdes_re-assembly_contigs.fa_assembly.RAST.CDS.512 and bin1_SPAdes_re-assembly_contigs.fa_assembly.RAST.CDS.472_mRNA and bin1_SPAdes_re-assembly_contigs.fa_assembly.RAST.CDS.472).
- H2O + NAD -> AMP + 2 H+ + Nicotinamide ribonucleotide in the cytosol. NAD+ phosphohydrolase (EC 3.6.1.9, 3.6.1.22), encoded by bin1_SPAdes_re-assembly_contigs.fa_assembly.RAST.CDS.332 and bin1_SPAdes_re-assembly_contigs.fa_assembly.RAST.CDS.332_mRNA.
- H2O + Nicotinamide ribonucleotide -> Phosphate + N-Ribosylnicotinamide in the cytosol. Nicotinamide ribonucleotide phosphohydrolase (EC 3.1.3.5), encoded by bin1_SPAdes_re-assembly_contigs.fa_assembly.RAST.CDS.1900_mRNA and bin1_SPAdes_re-assembly_contigs.fa_assembly.RAST.CDS.1900.
- ATP + Nicotinamide ribonucleotide -> NAD + PPi in the cytosol. ATP:nicotinamide-nucleotide adenylyltransferase (EC 2.7.7.18, 2.7.7.1), encoded by bin1_SPAdes_re-assembly_contigs.fa_assembly.RAST.CDS.147_mRNA and bin1_SPAdes_re-assembly_contigs.fa_assembly.RAST.CDS.147.
- ATP + NAD <-> NADP + ADP + H+ in the cytosol. ATP:NAD+ 2'-phosphotransferase (EC 2.7.1.23), encoded by bin1_SPAdes_re-assembly_contigs.fa_assembly.RAST.CDS.1323_mRNA and bin1_SPAdes_re-assembly_contigs.fa_assembly.RAST.CDS.1323.

Subsystem: Nicotinate and nicotinamide metabolism